One subsystem of ecModel (SysBioChalmers/EnzymeConstrained_humanModels), a genome-scale metabolic model of Homo sapiens: 113 reactions and 39 genes.

- histidine [cytosol] + 0.00011201 prot_P20711 [extracellular] → CO2 [cytosol] + histamine [cytosol]. (No1), encoded by DDC.
- histamine [cytosol] + SAM [cytosol] + 5.008e-05 prot_P50135 [extracellular] → N-methylhistamine [cytosol] + SAH [cytosol]. (No1), encoded by HNMT.
- H2O + N-methylhistamine + O2 → pmet_HMR_4430 in the cytosol. (arm), encoded by MAOB or AOC3 or MAOA.
- 5.144e-05 prot_P27338 [extracellular] + pmet_HMR_4430 [cytosol] → H2O2 [cytosol] + methylimidazole-acetaldehyde [cytosol] + NH3 [cytosol]. (No1), encoded by MAOB.
- H2O + methylimidazole-acetaldehyde + NAD+ → pmet_HMR_4431 in the cytosol. (arm), encoded by ALDH3B1 or ALDH3A1.
- 6.132e-06 prot_P43353 [extracellular] + pmet_HMR_4431 [cytosol] → H+ [cytosol] + methylimidazoleacetic acid [cytosol] + NADH [cytosol]. (No1), encoded by ALDH3B1.
- 6.132e-06 prot_P30838 [extracellular] + pmet_HMR_4431 [cytosol] → H+ [cytosol] + methylimidazoleacetic acid [cytosol] + NADH [cytosol]. (No2), encoded by ALDH3A1.
- 2.5253e-06 prot_Q16853 [extracellular] + pmet_HMR_4430 [cytosol] → H2O2 [cytosol] + methylimidazole-acetaldehyde [cytosol] + NH3 [cytosol]. (No2), encoded by AOC3.
- 5.144e-05 prot_P21397 [extracellular] + pmet_HMR_4430 [cytosol] → H2O2 [cytosol] + methylimidazole-acetaldehyde [cytosol] + NH3 [cytosol]. (No3), encoded by MAOA.
- H2O [cytosol] + histamine [cytosol] + O2 [cytosol] + 2.5253e-06 prot_Q16853 [extracellular] → H2O2 [cytosol] + imidazole-4-acetaldehyde [cytosol] + NH3 [cytosol]. (No1), encoded by AOC3.
- H2O + imidazole-4-acetaldehyde + NAD+ → pmet_HMR_8784 in the cytosol. (arm), encoded by ALDH3A2 or ALDH2 or ALDH1B1 or ALDH9A1 or ALDH7A1.
- 7.9365e-05 prot_P51648 [extracellular] + pmet_HMR_8784 [cytosol] → H+ [cytosol] + imidazole-4-acetate [cytosol] + NADH [cytosol]. (No1), encoded by ALDH3A2.
- 7.9365e-05 prot_P05091 [extracellular] + pmet_HMR_8784 [cytosol] → H+ [cytosol] + imidazole-4-acetate [cytosol] + NADH [cytosol]. (No2), encoded by ALDH2.
- 7.9365e-05 prot_P30837 [extracellular] + pmet_HMR_8784 [cytosol] → H+ [cytosol] + imidazole-4-acetate [cytosol] + NADH [cytosol]. (No3), encoded by ALDH1B1.
- 7.9365e-05 prot_P49189 [extracellular] + pmet_HMR_8784 [cytosol] → H+ [cytosol] + imidazole-4-acetate [cytosol] + NADH [cytosol]. (No4), encoded by ALDH9A1.
- 7.9365e-05 prot_P49419 [extracellular] + pmet_HMR_8784 [cytosol] → H+ [cytosol] + imidazole-4-acetate [cytosol] + NADH [cytosol]. (No5), encoded by ALDH7A1.
- histidine [cytosol] + 1.0893e-06 prot_P42357 [extracellular] → NH3 [cytosol] + urocanate [cytosol]. (No1), encoded by HAL.
- H2O [cytosol] + urocanate [cytosol] + 6.9502e-05 prot_Q96N76 [extracellular] → 4-imidazolone-5-propanoate [cytosol]. (No1), encoded by UROC1.
- 4-imidazolone-5-propanoate [cytosol] + H2O [cytosol] + 6.1728e-07 prot_Q96NU7 [extracellular] → N-formimino-L-glutamate [cytosol]. (No1), encoded by AMDHD1.
- N-formimino-L-glutamate [cytosol] + THF [cytosol] + 0.014393 prot_O95954 [extracellular] → 5-formiminotetrahydrofolate [cytosol] + glutamate [cytosol]. (reversible) (No1), encoded by FTCD.
- 5-formiminotetrahydrofolate [cytosol] + glutamate [cytosol] + 0.014393 prot_O95954 [extracellular] → N-formimino-L-glutamate [cytosol] + THF [cytosol]. (No1), encoded by FTCD.
- glutamate + glycine + S-[2-carboxy-1-(1H-imidazol-4-yl)ethyl]-L-cysteine → pmet_HMR_5336_REV in the cytosol. (reversible) (arm), encoded by SIRT2 or SIRT6 or ACER3 or SIRT1 or SIRT5 or OARD1 or ACY3 or MACROD1 or NAAA or SIRT3 or NTAQ1 or NTAN1 or SIRT7.
- 1.6614e-07 prot_Q8IXJ6 [extracellular] + pmet_HMR_5336_REV [cytosol] → 2 H+ [cytosol] + H2O [cytosol] + S-[2-carboxy-1-(1H-imidazol-4-yl)ethyl]glutathione [cytosol]. (reversible) (No1), encoded by SIRT2.
- 2 H+ + H2O + S-[2-carboxy-1-(1H-imidazol-4-yl)ethyl]glutathione → pmet_HMR_5336 in the cytosol. (arm), encoded by SIRT2 or SIRT6 or ACER3 or SIRT1 or SIRT5 or OARD1 or ACY3 or MACROD1 or NAAA or SIRT3 or NTAQ1 or NTAN1 or SIRT7.
- pmet_HMR_5336 [cytosol] + 1.6614e-07 prot_Q8IXJ6 [extracellular] → glutamate [cytosol] + glycine [cytosol] + S-[2-carboxy-1-(1H-imidazol-4-yl)ethyl]-L-cysteine [cytosol]. (No1), encoded by SIRT2.
- acetyl-CoA + S-[2-carboxy-1-(1H-imidazol-4-yl)ethyl]-L-cysteine → pmet_HMR_5338 in the cytosol. (arm), encoded by ELOVL5 or ELOVL1 or ELOVL7 or ELOVL6 or ELOVL2.
- pmet_HMR_5338 [cytosol] + 7.215e-06 prot_Q9NYP7 [extracellular] → CoA [cytosol] + N-acetyl-S-[2-carboxy-1-(1H-imidazol-4-yl)ethyl]-L-cysteine [cytosol]. (No1), encoded by ELOVL5.
- H2O + N-acetyl-S-[2-carboxy-1-(1H-imidazol-4-yl)ethyl]-L-cysteine → pmet_HMR_5339 in the cytosol. (arm), encoded by SIRT2 or SIRT6 or ACER3 or SIRT1 or SIRT5 or OARD1 or ACY3 or MACROD1 or NAAA or SIRT3 or NTAQ1 or NTAN1 or SIRT7.
- 1.6614e-07 prot_Q8IXJ6 [extracellular] + pmet_HMR_5339 [cytosol] → acetate [cytosol] + S-[2-carboxy-1-(1H-imidazol-4-yl)ethyl]-L-cysteine [cytosol]. (No1), encoded by SIRT2.
- acetate + S-[2-carboxy-1-(1H-imidazol-4-yl)ethyl]-L-cysteine → pmet_HMR_5339_REV in the cytosol. (reversible) (arm), encoded by SIRT2 or SIRT6 or ACER3 or SIRT1 or SIRT5 or OARD1 or ACY3 or MACROD1 or NAAA or SIRT3 or NTAQ1 or NTAN1 or SIRT7.
- 5.8603e-06 prot_Q8IXJ6 [extracellular] + pmet_HMR_5339_REV [cytosol] → H2O [cytosol] + N-acetyl-S-[2-carboxy-1-(1H-imidazol-4-yl)ethyl]-L-cysteine [cytosol]. (reversible) (No1), encoded by SIRT2.
- 5.8603e-06 prot_Q8N6T7 [extracellular] + pmet_HMR_5339_REV [cytosol] → H2O [cytosol] + N-acetyl-S-[2-carboxy-1-(1H-imidazol-4-yl)ethyl]-L-cysteine [cytosol]. (reversible) (No2), encoded by SIRT6.
- 5.8603e-06 prot_Q9NUN7 [extracellular] + pmet_HMR_5339_REV [cytosol] → H2O [cytosol] + N-acetyl-S-[2-carboxy-1-(1H-imidazol-4-yl)ethyl]-L-cysteine [cytosol]. (reversible) (No3), encoded by ACER3.
- 5.8603e-06 prot_Q96EB6 [extracellular] + pmet_HMR_5339_REV [cytosol] → H2O [cytosol] + N-acetyl-S-[2-carboxy-1-(1H-imidazol-4-yl)ethyl]-L-cysteine [cytosol]. (reversible) (No4), encoded by SIRT1.
- 5.8603e-06 prot_Q9NXA8 [extracellular] + pmet_HMR_5339_REV [cytosol] → H2O [cytosol] + N-acetyl-S-[2-carboxy-1-(1H-imidazol-4-yl)ethyl]-L-cysteine [cytosol]. (reversible) (No5), encoded by SIRT5.
- 5.8603e-06 prot_Q9Y530 [extracellular] + pmet_HMR_5339_REV [cytosol] → H2O [cytosol] + N-acetyl-S-[2-carboxy-1-(1H-imidazol-4-yl)ethyl]-L-cysteine [cytosol]. (reversible) (No6), encoded by OARD1.
- 9.1676e-05 prot_Q96HD9 [extracellular] + pmet_HMR_5339_REV [cytosol] → H2O [cytosol] + N-acetyl-S-[2-carboxy-1-(1H-imidazol-4-yl)ethyl]-L-cysteine [cytosol]. (reversible) (No7), encoded by ACY3.
- 5.8603e-06 prot_Q9BQ69 [extracellular] + pmet_HMR_5339_REV [cytosol] → H2O [cytosol] + N-acetyl-S-[2-carboxy-1-(1H-imidazol-4-yl)ethyl]-L-cysteine [cytosol]. (reversible) (No8), encoded by MACROD1.
- 5.8603e-06 prot_Q02083 [extracellular] + pmet_HMR_5339_REV [cytosol] → H2O [cytosol] + N-acetyl-S-[2-carboxy-1-(1H-imidazol-4-yl)ethyl]-L-cysteine [cytosol]. (reversible) (No9), encoded by NAAA.
- 5.8603e-06 prot_Q9NTG7 [extracellular] + pmet_HMR_5339_REV [cytosol] → H2O [cytosol] + N-acetyl-S-[2-carboxy-1-(1H-imidazol-4-yl)ethyl]-L-cysteine [cytosol]. (reversible) (No10), encoded by SIRT3.
- 5.8603e-06 prot_Q96HA8 [extracellular] + pmet_HMR_5339_REV [cytosol] → H2O [cytosol] + N-acetyl-S-[2-carboxy-1-(1H-imidazol-4-yl)ethyl]-L-cysteine [cytosol]. (reversible) (No11), encoded by NTAQ1.
- 5.8603e-06 prot_Q96AB6 [extracellular] + pmet_HMR_5339_REV [cytosol] → H2O [cytosol] + N-acetyl-S-[2-carboxy-1-(1H-imidazol-4-yl)ethyl]-L-cysteine [cytosol]. (reversible) (No12), encoded by NTAN1.
- 5.8603e-06 prot_Q9NRC8 [extracellular] + pmet_HMR_5339_REV [cytosol] → H2O [cytosol] + N-acetyl-S-[2-carboxy-1-(1H-imidazol-4-yl)ethyl]-L-cysteine [cytosol]. (reversible) (No13), encoded by SIRT7.
- H+ + H2O + S-[2-carboxy-1-(1H-imidazol-4-yl)ethyl]-L-cysteine → pmet_HMR_5340 in the cytosol. (arm), encoded by SIRT2 or SIRT6 or ACER3 or SIRT1 or SIRT5 or OARD1 or ACY3 or MACROD1 or NAAA or SIRT3 or NTAQ1 or NTAN1 or SIRT7.
- 1.6614e-07 prot_Q8IXJ6 [extracellular] + pmet_HMR_5340 [cytosol] → NH4+ [cytosol] + S-[2-carboxy-1-(1H-imidazol-4-yl)ethyl]-3-thiolactate [cytosol]. (No1), encoded by SIRT2.
- 1.6614e-07 prot_Q8N6T7 [extracellular] + pmet_HMR_5340 [cytosol] → NH4+ [cytosol] + S-[2-carboxy-1-(1H-imidazol-4-yl)ethyl]-3-thiolactate [cytosol]. (No2), encoded by SIRT6.
- 1.6614e-07 prot_Q9NUN7 [extracellular] + pmet_HMR_5340 [cytosol] → NH4+ [cytosol] + S-[2-carboxy-1-(1H-imidazol-4-yl)ethyl]-3-thiolactate [cytosol]. (No3), encoded by ACER3.
- 1.6614e-07 prot_Q96EB6 [extracellular] + pmet_HMR_5340 [cytosol] → NH4+ [cytosol] + S-[2-carboxy-1-(1H-imidazol-4-yl)ethyl]-3-thiolactate [cytosol]. (No4), encoded by SIRT1.
- 1.6614e-07 prot_Q9NXA8 [extracellular] + pmet_HMR_5340 [cytosol] → NH4+ [cytosol] + S-[2-carboxy-1-(1H-imidazol-4-yl)ethyl]-3-thiolactate [cytosol]. (No5), encoded by SIRT5.
- 1.6614e-07 prot_Q9Y530 [extracellular] + pmet_HMR_5340 [cytosol] → NH4+ [cytosol] + S-[2-carboxy-1-(1H-imidazol-4-yl)ethyl]-3-thiolactate [cytosol]. (No6), encoded by OARD1.
- 9.1676e-05 prot_Q96HD9 [extracellular] + pmet_HMR_5340 [cytosol] → NH4+ [cytosol] + S-[2-carboxy-1-(1H-imidazol-4-yl)ethyl]-3-thiolactate [cytosol]. (No7), encoded by ACY3.
- 1.6614e-07 prot_Q9BQ69 [extracellular] + pmet_HMR_5340 [cytosol] → NH4+ [cytosol] + S-[2-carboxy-1-(1H-imidazol-4-yl)ethyl]-3-thiolactate [cytosol]. (No8), encoded by MACROD1.
- 1.6614e-07 prot_Q02083 [extracellular] + pmet_HMR_5340 [cytosol] → NH4+ [cytosol] + S-[2-carboxy-1-(1H-imidazol-4-yl)ethyl]-3-thiolactate [cytosol]. (No9), encoded by NAAA.
- 1.6614e-07 prot_Q9NTG7 [extracellular] + pmet_HMR_5340 [cytosol] → NH4+ [cytosol] + S-[2-carboxy-1-(1H-imidazol-4-yl)ethyl]-3-thiolactate [cytosol]. (No10), encoded by SIRT3.
- 1.6614e-07 prot_Q96HA8 [extracellular] + pmet_HMR_5340 [cytosol] → NH4+ [cytosol] + S-[2-carboxy-1-(1H-imidazol-4-yl)ethyl]-3-thiolactate [cytosol]. (No11), encoded by NTAQ1.
- 1.6614e-07 prot_Q96AB6 [extracellular] + pmet_HMR_5340 [cytosol] → NH4+ [cytosol] + S-[2-carboxy-1-(1H-imidazol-4-yl)ethyl]-3-thiolactate [cytosol]. (No12), encoded by NTAN1.
- 1.6614e-07 prot_Q9NRC8 [extracellular] + pmet_HMR_5340 [cytosol] → NH4+ [cytosol] + S-[2-carboxy-1-(1H-imidazol-4-yl)ethyl]-3-thiolactate [cytosol]. (No13), encoded by SIRT7.
- 1.6614e-07 prot_Q8N6T7 [extracellular] + pmet_HMR_5339 [cytosol] → acetate [cytosol] + S-[2-carboxy-1-(1H-imidazol-4-yl)ethyl]-L-cysteine [cytosol]. (No2), encoded by SIRT6.
- 1.6614e-07 prot_Q9NUN7 [extracellular] + pmet_HMR_5339 [cytosol] → acetate [cytosol] + S-[2-carboxy-1-(1H-imidazol-4-yl)ethyl]-L-cysteine [cytosol]. (No3), encoded by ACER3.
- 1.6614e-07 prot_Q96EB6 [extracellular] + pmet_HMR_5339 [cytosol] → acetate [cytosol] + S-[2-carboxy-1-(1H-imidazol-4-yl)ethyl]-L-cysteine [cytosol]. (No4), encoded by SIRT1.
- 1.6614e-07 prot_Q9NXA8 [extracellular] + pmet_HMR_5339 [cytosol] → acetate [cytosol] + S-[2-carboxy-1-(1H-imidazol-4-yl)ethyl]-L-cysteine [cytosol]. (No5), encoded by SIRT5.
- 1.6614e-07 prot_Q9Y530 [extracellular] + pmet_HMR_5339 [cytosol] → acetate [cytosol] + S-[2-carboxy-1-(1H-imidazol-4-yl)ethyl]-L-cysteine [cytosol]. (No6), encoded by OARD1.
- 9.1676e-05 prot_Q96HD9 [extracellular] + pmet_HMR_5339 [cytosol] → acetate [cytosol] + S-[2-carboxy-1-(1H-imidazol-4-yl)ethyl]-L-cysteine [cytosol]. (No7), encoded by ACY3.
- 1.6614e-07 prot_Q9BQ69 [extracellular] + pmet_HMR_5339 [cytosol] → acetate [cytosol] + S-[2-carboxy-1-(1H-imidazol-4-yl)ethyl]-L-cysteine [cytosol]. (No8), encoded by MACROD1.
- 1.6614e-07 prot_Q02083 [extracellular] + pmet_HMR_5339 [cytosol] → acetate [cytosol] + S-[2-carboxy-1-(1H-imidazol-4-yl)ethyl]-L-cysteine [cytosol]. (No9), encoded by NAAA.
- 1.6614e-07 prot_Q9NTG7 [extracellular] + pmet_HMR_5339 [cytosol] → acetate [cytosol] + S-[2-carboxy-1-(1H-imidazol-4-yl)ethyl]-L-cysteine [cytosol]. (No10), encoded by SIRT3.
- 1.6614e-07 prot_Q96HA8 [extracellular] + pmet_HMR_5339 [cytosol] → acetate [cytosol] + S-[2-carboxy-1-(1H-imidazol-4-yl)ethyl]-L-cysteine [cytosol]. (No11), encoded by NTAQ1.
- 1.6614e-07 prot_Q96AB6 [extracellular] + pmet_HMR_5339 [cytosol] → acetate [cytosol] + S-[2-carboxy-1-(1H-imidazol-4-yl)ethyl]-L-cysteine [cytosol]. (No12), encoded by NTAN1.
- 1.6614e-07 prot_Q9NRC8 [extracellular] + pmet_HMR_5339 [cytosol] → acetate [cytosol] + S-[2-carboxy-1-(1H-imidazol-4-yl)ethyl]-L-cysteine [cytosol]. (No13), encoded by SIRT7.
- pmet_HMR_5338 [cytosol] + 7.215e-06 prot_Q9BW60 [extracellular] → CoA [cytosol] + N-acetyl-S-[2-carboxy-1-(1H-imidazol-4-yl)ethyl]-L-cysteine [cytosol]. (No2), encoded by ELOVL1.
- pmet_HMR_5338 [cytosol] + 7.215e-06 prot_A1L3X0 [extracellular] → CoA [cytosol] + N-acetyl-S-[2-carboxy-1-(1H-imidazol-4-yl)ethyl]-L-cysteine [cytosol]. (No3), encoded by ELOVL7.
- pmet_HMR_5338 [cytosol] + 7.215e-06 prot_Q9H5J4 [extracellular] → CoA [cytosol] + N-acetyl-S-[2-carboxy-1-(1H-imidazol-4-yl)ethyl]-L-cysteine [cytosol]. (No4), encoded by ELOVL6.
- pmet_HMR_5338 [cytosol] + 7.215e-06 prot_Q9NXB9 [extracellular] → CoA [cytosol] + N-acetyl-S-[2-carboxy-1-(1H-imidazol-4-yl)ethyl]-L-cysteine [cytosol]. (No5), encoded by ELOVL2.
- pmet_HMR_5336 [cytosol] + 1.6614e-07 prot_Q8N6T7 [extracellular] → glutamate [cytosol] + glycine [cytosol] + S-[2-carboxy-1-(1H-imidazol-4-yl)ethyl]-L-cysteine [cytosol]. (No2), encoded by SIRT6.
- pmet_HMR_5336 [cytosol] + 1.6614e-07 prot_Q9NUN7 [extracellular] → glutamate [cytosol] + glycine [cytosol] + S-[2-carboxy-1-(1H-imidazol-4-yl)ethyl]-L-cysteine [cytosol]. (No3), encoded by ACER3.
- pmet_HMR_5336 [cytosol] + 1.6614e-07 prot_Q96EB6 [extracellular] → glutamate [cytosol] + glycine [cytosol] + S-[2-carboxy-1-(1H-imidazol-4-yl)ethyl]-L-cysteine [cytosol]. (No4), encoded by SIRT1.
- pmet_HMR_5336 [cytosol] + 1.6614e-07 prot_Q9NXA8 [extracellular] → glutamate [cytosol] + glycine [cytosol] + S-[2-carboxy-1-(1H-imidazol-4-yl)ethyl]-L-cysteine [cytosol]. (No5), encoded by SIRT5.
- pmet_HMR_5336 [cytosol] + 1.6614e-07 prot_Q9Y530 [extracellular] → glutamate [cytosol] + glycine [cytosol] + S-[2-carboxy-1-(1H-imidazol-4-yl)ethyl]-L-cysteine [cytosol]. (No6), encoded by OARD1.
- 9.1676e-05 prot_Q96HD9 [extracellular] + pmet_HMR_5336 [cytosol] → glutamate [cytosol] + glycine [cytosol] + S-[2-carboxy-1-(1H-imidazol-4-yl)ethyl]-L-cysteine [cytosol]. (No7), encoded by ACY3.
- pmet_HMR_5336 [cytosol] + 1.6614e-07 prot_Q9BQ69 [extracellular] → glutamate [cytosol] + glycine [cytosol] + S-[2-carboxy-1-(1H-imidazol-4-yl)ethyl]-L-cysteine [cytosol]. (No8), encoded by MACROD1.
- pmet_HMR_5336 [cytosol] + 1.6614e-07 prot_Q02083 [extracellular] → glutamate [cytosol] + glycine [cytosol] + S-[2-carboxy-1-(1H-imidazol-4-yl)ethyl]-L-cysteine [cytosol]. (No9), encoded by NAAA.
- pmet_HMR_5336 [cytosol] + 1.6614e-07 prot_Q9NTG7 [extracellular] → glutamate [cytosol] + glycine [cytosol] + S-[2-carboxy-1-(1H-imidazol-4-yl)ethyl]-L-cysteine [cytosol]. (No10), encoded by SIRT3.
- pmet_HMR_5336 [cytosol] + 1.6614e-07 prot_Q96HA8 [extracellular] → glutamate [cytosol] + glycine [cytosol] + S-[2-carboxy-1-(1H-imidazol-4-yl)ethyl]-L-cysteine [cytosol]. (No11), encoded by NTAQ1.
- pmet_HMR_5336 [cytosol] + 1.6614e-07 prot_Q96AB6 [extracellular] → glutamate [cytosol] + glycine [cytosol] + S-[2-carboxy-1-(1H-imidazol-4-yl)ethyl]-L-cysteine [cytosol]. (No12), encoded by NTAN1.
- pmet_HMR_5336 [cytosol] + 1.6614e-07 prot_Q9NRC8 [extracellular] → glutamate [cytosol] + glycine [cytosol] + S-[2-carboxy-1-(1H-imidazol-4-yl)ethyl]-L-cysteine [cytosol]. (No13), encoded by SIRT7.
- S-[2-carboxy-1-(1H-imidazol-4-yl)ethyl]glutathione → pmet_HMR_5337_REV in the cytosol. (reversible) (arm), encoded by COX10 or ARID4B or DHDDS or UBIAD1 or TYW2.
- 2.8935e-08 prot_Q12887 [extracellular] + pmet_HMR_5337_REV [cytosol] → GSH [cytosol] + urocanate [cytosol]. (reversible) (No1), encoded by COX10.
- GSH + urocanate → pmet_HMR_5337 in the cytosol. (arm), encoded by COX10 or ARID4B or DHDDS or UBIAD1 or TYW2.
- pmet_HMR_5337 [cytosol] + 2.0276e-07 prot_Q12887 [extracellular] → S-[2-carboxy-1-(1H-imidazol-4-yl)ethyl]glutathione [cytosol]. (No1), encoded by COX10.
- pmet_HMR_5337 [cytosol] + 2.0276e-07 prot_Q4LE39 [extracellular] → S-[2-carboxy-1-(1H-imidazol-4-yl)ethyl]glutathione [cytosol]. (No2), encoded by ARID4B.
- pmet_HMR_5337 [cytosol] + 2.0276e-07 prot_Q86SQ9 [extracellular] → S-[2-carboxy-1-(1H-imidazol-4-yl)ethyl]glutathione [cytosol]. (No3), encoded by DHDDS.
- pmet_HMR_5337 [cytosol] + 2.0276e-07 prot_Q9Y5Z9 [extracellular] → S-[2-carboxy-1-(1H-imidazol-4-yl)ethyl]glutathione [cytosol]. (No4), encoded by UBIAD1.
- pmet_HMR_5337 [cytosol] + 2.0276e-07 prot_Q53H54 [extracellular] → S-[2-carboxy-1-(1H-imidazol-4-yl)ethyl]glutathione [cytosol]. (No5), encoded by TYW2.
- 2.8935e-08 prot_Q4LE39 [extracellular] + pmet_HMR_5337_REV [cytosol] → GSH [cytosol] + urocanate [cytosol]. (reversible) (No2), encoded by ARID4B.
- 2.8935e-08 prot_Q86SQ9 [extracellular] + pmet_HMR_5337_REV [cytosol] → GSH [cytosol] + urocanate [cytosol]. (reversible) (No3), encoded by DHDDS.
- 2.8935e-08 prot_Q9Y5Z9 [extracellular] + pmet_HMR_5337_REV [cytosol] → GSH [cytosol] + urocanate [cytosol]. (reversible) (No4), encoded by UBIAD1.
- 2.8935e-08 prot_Q53H54 [extracellular] + pmet_HMR_5337_REV [cytosol] → GSH [cytosol] + urocanate [cytosol]. (reversible) (No5), encoded by TYW2.
- 1.6614e-07 prot_Q8N6T7 [extracellular] + pmet_HMR_5336_REV [cytosol] → 2 H+ [cytosol] + H2O [cytosol] + S-[2-carboxy-1-(1H-imidazol-4-yl)ethyl]glutathione [cytosol]. (reversible) (No2), encoded by SIRT6.
- 1.6614e-07 prot_Q9NUN7 [extracellular] + pmet_HMR_5336_REV [cytosol] → 2 H+ [cytosol] + H2O [cytosol] + S-[2-carboxy-1-(1H-imidazol-4-yl)ethyl]glutathione [cytosol]. (reversible) (No3), encoded by ACER3.
- 1.6614e-07 prot_Q96EB6 [extracellular] + pmet_HMR_5336_REV [cytosol] → 2 H+ [cytosol] + H2O [cytosol] + S-[2-carboxy-1-(1H-imidazol-4-yl)ethyl]glutathione [cytosol]. (reversible) (No4), encoded by SIRT1.
- 1.6614e-07 prot_Q9NXA8 [extracellular] + pmet_HMR_5336_REV [cytosol] → 2 H+ [cytosol] + H2O [cytosol] + S-[2-carboxy-1-(1H-imidazol-4-yl)ethyl]glutathione [cytosol]. (reversible) (No5), encoded by SIRT5.
- 1.6614e-07 prot_Q9Y530 [extracellular] + pmet_HMR_5336_REV [cytosol] → 2 H+ [cytosol] + H2O [cytosol] + S-[2-carboxy-1-(1H-imidazol-4-yl)ethyl]glutathione [cytosol]. (reversible) (No6), encoded by OARD1.
- 9.1676e-05 prot_Q96HD9 [extracellular] + pmet_HMR_5336_REV [cytosol] → 2 H+ [cytosol] + H2O [cytosol] + S-[2-carboxy-1-(1H-imidazol-4-yl)ethyl]glutathione [cytosol]. (reversible) (No7), encoded by ACY3.
- 1.6614e-07 prot_Q9BQ69 [extracellular] + pmet_HMR_5336_REV [cytosol] → 2 H+ [cytosol] + H2O [cytosol] + S-[2-carboxy-1-(1H-imidazol-4-yl)ethyl]glutathione [cytosol]. (reversible) (No8), encoded by MACROD1.
- 1.6614e-07 prot_Q02083 [extracellular] + pmet_HMR_5336_REV [cytosol] → 2 H+ [cytosol] + H2O [cytosol] + S-[2-carboxy-1-(1H-imidazol-4-yl)ethyl]glutathione [cytosol]. (reversible) (No9), encoded by NAAA.
- 1.6614e-07 prot_Q9NTG7 [extracellular] + pmet_HMR_5336_REV [cytosol] → 2 H+ [cytosol] + H2O [cytosol] + S-[2-carboxy-1-(1H-imidazol-4-yl)ethyl]glutathione [cytosol]. (reversible) (No10), encoded by SIRT3.
- 1.6614e-07 prot_Q96HA8 [extracellular] + pmet_HMR_5336_REV [cytosol] → 2 H+ [cytosol] + H2O [cytosol] + S-[2-carboxy-1-(1H-imidazol-4-yl)ethyl]glutathione [cytosol]. (reversible) (No11), encoded by NTAQ1.
- 1.6614e-07 prot_Q96AB6 [extracellular] + pmet_HMR_5336_REV [cytosol] → 2 H+ [cytosol] + H2O [cytosol] + S-[2-carboxy-1-(1H-imidazol-4-yl)ethyl]glutathione [cytosol]. (reversible) (No12), encoded by NTAN1.
- 1.6614e-07 prot_Q9NRC8 [extracellular] + pmet_HMR_5336_REV [cytosol] → 2 H+ [cytosol] + H2O [cytosol] + S-[2-carboxy-1-(1H-imidazol-4-yl)ethyl]glutathione [cytosol]. (reversible) (No13), encoded by SIRT7.
- H2O + imidazole-4-acetaldehyde + NAD+ → pmet_HMR_8786 in the mitochondria. (arm), encoded by ALDH2 or ALDH1B1 or ALDH7A1.
- 7.9365e-05 prot_P05091 [extracellular] + pmet_HMR_8786 [mitochondria] → H+ [mitochondria] + imidazole-4-acetate [mitochondria] + NADH [mitochondria]. (No1), encoded by ALDH2.
- 7.9365e-05 prot_P30837 [extracellular] + pmet_HMR_8786 [mitochondria] → H+ [mitochondria] + imidazole-4-acetate [mitochondria] + NADH [mitochondria]. (No2), encoded by ALDH1B1.
- 7.9365e-05 prot_P49419 [extracellular] + pmet_HMR_8786 [mitochondria] → H+ [mitochondria] + imidazole-4-acetate [mitochondria] + NADH [mitochondria]. (No3), encoded by ALDH7A1.

Subsystem: Histidine metabolism